One subsystem of AGORA2 Escherichia coli 99 1775, a genome-scale metabolic model of Escherichia coli 99 1775, version 2.01: 39 reactions and 38 genes.

reaction | equation | compartment | EC | gene rule | PMID
R07384 | CMP + 2 H+ + Plasmenylethanolamine <=> 1-Alkenyl-2-acylglycerol + CDP-ethanolamine(1-) | cytosol | - | BB93_RS23215 or WP_000964134.1 | -
Ethanolamine ammonia-lyase | Ethanolamine => Acetaldehyde + Ammonium | cytosol | 4.3.1.7 | (WP_000769961.1 or BB93_RS10645) or (BB93_RS10650 or WP_000372370.1) or (BB93_RS16920 or WP_000423729.1) | -
Ethanolamine phosphorylase | Ethanolamine + phosphate => (2-Aminoethyl)phosphonate + Hydrogen peroxide | cytosol | 4.99.1.- | BB93_RS06460 | -
glucosamine-1-phosphate N-acetyltransferase | Acetyl-CoA + D-Glucosamine 1-phosphate => N-Acetyl-D-glucosamine 1-phosphate + CoA + H+ | cytosol | 2.3.1.157 | 1005438.3.4104_5_4.peg or 1005438.3.4199_5_4.peg | -
glutamine synthetase (uaaAgld) | ATP + Ammonium + Undecaprenyl-diphospho-N-acetylmuramoyl-(N-acetylglucosamine)-L-alanyl-D-glutamyl-L-lysyl-D-alanyl-D-alanine => ADP + H+ + phosphate + Undecaprenyl-diphospho-N-acetylmuramoyl-(N-acetylglucosamine)-L-alanyl-D-glutaminyl-L-lysyl-D-alanyl-D-alanine | cytosol | 6.3.1.2 | BB93_RS03770 | -
3-hydroxybutyryl-CoA dehydrogenase | 3-hydroxyadipyl-CoA + NAD+ => 2 H+ + NADH + 3-Oxoadipyl-CoA | cytosol | 1.1.1.157 | - | -
Hexadecanoyl(palmitoyl)-glycerol-3-phosphate O-acyltransferase | Glycerol 3-phosphate + fa6coa,Iso-C16:0 CoA Isohexadecanoyl-CoA <=> 1-hexadecanoyl-sn-glycerol 3-phosphate + CoA | cytosol | - | (BB93_RS02865 or WP_001272796.1) or (BB93_RS17265 and BB93_RS07645) | -
phosphoglucosamine mutase | D-Glucosamine 1-phosphate <=> D-Glucosamine 6-phosphate | cytosol | 5.4.2.10 | 1005438.3.3620_3.peg | -
Stearoyl-glycerol-3-phosphate O-acyltransferase | Glycerol 3-phosphate + Stearoyl-CoA (n-C18:0CoA) => 1-octadecanoyl-sn-glycerol 3-phosphate + CoA | cytosol | - | (BB93_RS02865 or WP_001272796.1) or (BB93_RS17265 and BB93_RS07645) | -
Tetradecanoyl-CoA(myristoyl)-glycerol-3-phosphate O-acyltransferase | Glycerol 3-phosphate + Tetradecanoyl-CoA (n-C14:0CoA) <=> 1-tetradecanoyl-sn-glycerol 3-phosphate + CoA | cytosol | - | (BB93_RS02865 or WP_001272796.1) or (BB93_RS17265 and BB93_RS07645) | -
dTDP-4-amino-4,6-dideoxy-D-glucose transaminase | dTDP-4-dehydro-6-deoxy-alpha-D-glucose(2-) + L-glutamate => 2-Oxoglutarate + dTDP-4-amino-4,6-dideoxy-D-galactose | cytosol | 2.6.1.59 | BB93_RS04110 | -
dTDP-4-amino-4,6-dideoxy-D-glucose acetyltransferase | Acetyl-CoA + dTDP-4-amino-4,6-dideoxy-D-galactose => CoA + dTDP-4-acetamido-4,6-dideoxy-D-galactose + H+ | cytosol | 2.3.1.210 | BB93_RS04115 | -
DTDP-4-Dehydrorhamnose 3, 5-Epimerase | dTDP-4-dehydro-6-deoxy-alpha-D-glucose(2-) => dTDP-4-dehydro-6-deoxy-L-mannose(2-) | cytosol | 5.1.3.13 | - | -
myristoyl-lipoteichoic acid synthesis (n=24), linked, N-acetylglucosamine substituted | Myristoyllipoteichoic acid (n=24), linked, unsubstituted + 24 UDP-N-acetyl-alpha-D-glucosamine(2-) <=> 24 H+ + Myristoyllipoteichoic acid (n=24), linked, N-acetyl-D-glucosamine + 24 UDP | cytosol | 2.7.8.- | BB93_RS04145 | -
palmitoyl-lipoteichoic acid synthesis (n=24), linked, N-acetylglucosamine substituted | Palmitoyllipoteichoic acid (n=24), linked, unsubstituted + 24 UDP-N-acetyl-alpha-D-glucosamine(2-) <=> 24 H+ + Palmitoyllipoteichoic acid (n=24), linked, N-acetyl-D-glucosamine + 24 UDP | cytosol | 2.7.8.- | BB93_RS04145 | -
stearoyl-lipoteichoic acid synthesis (n=24), linked, N-acetylglucosamine substituted | Stearoyllipoteichoic acid (n=24), linked, unsubstituted + 24 UDP-N-acetyl-alpha-D-glucosamine(2-) <=> 24 H+ + Stearoyllipoteichoic acid (n=24), linked, N-acetyl-D-glucosamine + 24 UDP | cytosol | 2.7.8.- | BB93_RS04145 | -
anteisopentadecanoyl-lipoteichoic acid synthesis (n=24), linked, N-acetylglucosamine substituted | Anteisopentadecanoyllipoteichoic acid (n=24), linked, unsubstituted + 24 UDP-N-acetyl-alpha-D-glucosamine(2-) <=> Anteisopentadecanoyllipoteichoic acid (n=24), linked, N-acetyl-D-glucosamine + 24 H+ + 24 UDP | cytosol | 2.7.8.- | BB93_RS04145 | -
anteisoheptadecanoyl-lipoteichoic acid synthesis (n=24), linked, N-acetylglucosamine substituted | Anteisoheptadecanoyllipoteichoic acid (n=24), linked, unsubstituted + 24 UDP-N-acetyl-alpha-D-glucosamine(2-) <=> Anteisoheptadecanoyllipoteichoic acid (n=24), linked, N-acetyl-D-glucosamine + 24 H+ + 24 UDP | cytosol | 2.7.8.- | BB93_RS04145 | -
isotetradecanoyl-lipoteichoic acid synthesis (n=24), linked, N-acetylglucosamine substituted | Isotetradecanoyllipoteichoic acid (n=24), linked, unsubstituted + 24 UDP-N-acetyl-alpha-D-glucosamine(2-) <=> 24 H+ + Isotetradecanoyllipoteichoic acid (n=24), linked, N-acetyl-D-glucosamine + 24 UDP | cytosol | 2.7.8.- | BB93_RS04145 | -
isopentadecanoyl-lipoteichoic acid synthesis (n=24), linked, N-acetylglucosamine substituted | Isopentadecanoyllipoteichoic acid (n=24), linked, unsubstituted + 24 UDP-N-acetyl-alpha-D-glucosamine(2-) <=> 24 H+ + Isopentadecanoyllipoteichoic acid (n=24), linked, N-acetyl-D-glucosamine + 24 UDP | cytosol | 2.7.8.- | BB93_RS04145 | -
isohexadecanoyl-lipoteichoic acid synthesis (n=24), linked, N-acetylglucosamine substituted | Isohexadecanoyllipoteichoic acid (n=24), linked, unsubstituted + 24 UDP-N-acetyl-alpha-D-glucosamine(2-) <=> 24 H+ + Isohexadecanoyllipoteichoic acid (n=24), linked, N-acetyl-D-glucosamine + 24 UDP | cytosol | 2.7.8.- | BB93_RS04145 | -
isoheptadecanoyl-lipoteichoic acid synthesis (n=24), linked, N-acetylglucosamine substituted | Isoheptadecanoyllipoteichoic acid (n=24), linked, unsubstituted + 24 UDP-N-acetyl-alpha-D-glucosamine(2-) <=> 24 H+ + Isoheptadecanoyllipoteichoic acid (n=24), linked, N-acetyl-D-glucosamine + 24 UDP | cytosol | 2.7.8.- | BB93_RS04145 | -
UDP-N-acetylenolpyruvoylglucosamine reductase | H+ + NADPH + UDP-N-acetyl-3-O-(1-carboxyvinyl)-D-glucosamine => NADP+ + UDP-N-acetylmuramate | cytosol | 1.1.1.158 | WP_001016661.1 or BB93_RS00940 | -
UDP-N-acetylmuramoyl-L-alanine synthetase | L-alanine + ATP + UDP-N-acetylmuramate => ADP + H+ + phosphate + UDP-N-acetylmuramoyl-L-alanine | cytosol | 6.3.2.8 | BB93_RS23195 or (WP_000044849.1 or WP_000919231.1) | -
UDP-N-acetylmuramoyl-L-alanyl-D-glutamate synthetase | ATP + D-Glutamate + UDP-N-acetylmuramoyl-L-alanine => ADP + H+ + phosphate + UDP-N-acetylmuramoyl-L-alanyl-D-glutamate | cytosol | 6.3.2.9 | BB93_RS23210 | -
UDP-N-acetylmuramoyl-L-alanyl-D-glutamate:L-lysine ligase | ATP + L-lysine + UDP-N-acetylmuramoyl-L-alanyl-D-glutamate <=> ADP + H+ + phosphate + UDP-N-acetylmuramoyl-L-alanyl-alpha-D-glutamyl-L-lysine | cytosol | - | BB93_RS08395 or WP_000192748.1 | -
UDP-N-acetylmuramoyl-L-alanyl-D-glutamyl-meso-2,6-diaminopimelate synthetase | meso-2,6-Diaminoheptanedioate + ATP + UDP-N-acetylmuramoyl-L-alanyl-D-glutamate => ADP + H+ + phosphate + UDP-N-acetylmuramoyl-L-alanyl-D-gamma-glutamyl-meso-2,6-diaminopimelate | cytosol | 6.3.2.13 | BB93_RS23225 | -
UDP-N-acetylmuramoyl-L-alanyl-D-glutamyl-meso-2,6-diaminopimeloyl-D-alanyl-D-alanine synthetase | D-Alanyl-D-alanine + ATP + UDP-N-acetylmuramoyl-L-alanyl-D-gamma-glutamyl-meso-2,6-diaminopimelate => ADP + H+ + phosphate + UDP-N-acetylmuramoyl-L-alanyl-D-glutamyl-meso-2,6-diaminopimeloyl-D-alanyl-D-alanine | cytosol | 6.3.2.15 | - | -
phospho-N-acetylmuramoyl-pentapeptide-transferase (meso-2,6-diaminopimelate) | Undecaprenyl phosphate + UDP-N-acetylmuramoyl-L-alanyl-D-glutamyl-meso-2,6-diaminopimeloyl-D-alanyl-D-alanine => Undecaprenyl-diphospho-N-acetylmuramoyl-L-alanyl-D-glutamyl-meso-2,6-diaminopimeloyl-D-alanyl-D-alanine + UMP | cytosol | 2.7.8.13 | WP_000964134.1 or BB93_RS23215 | -
UDP-N-acetylglucosamine-N-acetylmuramyl-(pentapeptide)pyrophosphoryl-undecaprenol N-acetylglucosamine transferase | UDP-N-acetyl-alpha-D-glucosamine(2-) + Undecaprenyl-diphospho-N-acetylmuramoyl-L-alanyl-D-glutamyl-meso-2,6-diaminopimeloyl-D-alanyl-D-alanine => H+ + Undecaprenyl-diphospho-N-acetylmuramoyl-(N-acetylglucosamine)-L-ala-D-glu-meso-2,6-diaminopimeloyl-D-ala-D-ala + UDP | cytosol | 2.4.1.227 | BB93_RS23200 or WP_001275836.1 | -
glutamine synthetase (uaagmda) | ATP + Ammonium + Undecaprenyl-diphospho-N-acetylmuramoyl-(N-acetylglucosamine)-L-ala-D-glu-meso-2,6-diaminopimeloyl-D-ala-D-ala => ADP + H+ + phosphate + Undecaprenyl-diphospho-N-acetylmuramoyl-(N-acetylglucosamine)-L-alanyl-D-glutaminyl-meso-2,6-diaminopimeloyl-D-alanyl-D-alanine | cytosol | 6.3.1.2 | BB93_RS03770 | -
Peptidoglycan subunit synthesis | Peptidoglycan polymer (n-1 subunits) + H+ + Undecaprenyl-diphospho-N-acetylmuramoyl-(N-acetylglucosamine)-L-ala-D-glu-meso-2,6-diaminopimeloyl-D-ala-D-ala => Peptidoglycan polymer (n subunits) + CO2 + Undecaprenyl diphosphate | cytosol | - | BB93_RS22905 or BB93_RS06355 | -
undecaprenyl-diphosphatase | H2O + Undecaprenyl diphosphate => H+ + phosphate + Undecaprenyl phosphate | cytosol | 3.6.1.27 | WP_001301859.1 or WP_001281927.1 or BB93_RS07660 | -
UDP-N-acetylglucosamine:undecaprenylphosphate N-acetylglucosamine -1-phosphate transferase | UDP-N-acetyl-alpha-D-glucosamine(2-) + Undecaprenyl phosphate => UMP + Undecaprenyl diphospho N-acetyl-glucosamine | cytosol | 2.7.8.33 | BB93_RS04145 | -
phospho-N-acetylmuramoyl-pentapeptide-transferase (gamma-glutamate) | UDP-N-acetylmuramoyl-L-alanyl-gamma-D-glutamyl-L-lysyl-D-alanyl-D-alanine + Undecaprenyl phosphate => Undecaprenyl-diphospho-N-acetylmuramoyl-L-alanyl-gamma-D-glutamyl-L-lysyl-D-alanyl-D-alanine + UMP | cytosol | 2.7.8.13 | WP_000964134.1 or BB93_RS23215 | -
UDP-N-acetylglucosamine-N-acetylmuramyl-(pentapeptide)pyrophosphoryl-undecaprenol N-acetylglucosamine transferase | Undecaprenyl-diphospho-N-acetylmuramoyl-L-alanyl-gamma-D-glutamyl-L-lysyl-D-alanyl-D-alanine + UDP-N-acetyl-alpha-D-glucosamine(2-) => H+ + Undecaprenyl-diphospho-N-acetylmuramoyl-(N-acetylglucosamine)-L-alanyl-gamma-D-glutamyl-L-lysyl-D-alanyl-D-alanine + UDP | cytosol | 2.4.1.227 | WP_001275836.1 or BB93_RS23200 | -
glutamine synthetase (uaaGgla) | ATP + Ammonium + Undecaprenyl-diphospho-N-acetylmuramoyl-(N-acetylglucosamine)-L-alanyl-gamma-D-glutamyl-L-lysyl-D-alanyl-D-alanine => ADP + H+ + phosphate + Undecaprenyl-diphospho-N-acetylmuramoyl-(N-acetylglucosamine)-L-alanyl-D-isoglutaminyl-L-lysyl-D-alanyl-D-alanine | cytosol | 6.3.1.2 | BB93_RS03770 | -
Undecaprenyl diphosphate synthase | Farnesyl diphosphate + 8 Isopentenyl diphosphate => 8 Diphosphate + Undecaprenyl diphosphate | cytosol | 2.5.1.31 | BB93_RS22785 | -
URFGTT | 2-Octaprenyl-6-methoxy-1,4-benzoquinone + S-Adenosyl-L-methionine => 2-Octaprenyl-3-methyl-6-methoxy-1,4-benzoquinone + S-Adenosyl-L-homocysteine + H+ | cytosol | 2.1.1.- | 1005438.3.4291_13.peg | -

Subsystem: Cell wall biosynthesis